Omega-3 fatty acid metabolism in Homo sapiens
Subsystem of ecModel_batch (SysBioChalmers/EnzymeConstrained_humanModels), a genome-scale metabolic model of Homo sapiens. It holds 173 reactions and 34 genes.

reaction | equation | compartment | EC | gene rule | PMID
arm_HMR_2472: (arm) | H+ + linolenoyl-CoA + NADPH + O2 => pmet_HMR_2472 | cytosol | - | FADS1 or FADS3 | -
HMR_2472No1: (No1) | 0.00079365 prot_O60427 [extracellular] + pmet_HMR_2472 [cytosol] => (6Z,9Z,12Z,15Z)-octadecatetraenoyl-CoA [cytosol] + 2 H2O [cytosol] + NADP+ [cytosol] | several | - | FADS1 | -
arm_HMR_2475: (arm) | (6Z,9Z,12Z,15Z)-octadecatetraenoyl-CoA + H+ + malonyl-CoA => pmet_HMR_2475 | cytosol | - | ELOVL1 or ELOVL7 or ELOVL6 | -
HMR_2475No1: (No1) | 0.00010288 prot_Q9BW60 [extracellular] + pmet_HMR_2475 [cytosol] => 3-keto-eicosa-8,11,14,17-all-cis-tetraenoyl-CoA [cytosol] + CO2 [cytosol] + CoA [cytosol] | several | - | ELOVL1 | -
HMR_2478No1: (No1) | 3-keto-eicosa-8,11,14,17-all-cis-tetraenoyl-CoA [cytosol] + H+ [cytosol] + NADPH [cytosol] + 4.7893e-05 prot_Q53GQ0 [extracellular] => 3(S)-hydroxy-all-cis-8,11,14,17-eicosatetraenoyl-CoA [cytosol] + NADP+ [cytosol] | several | - | HSD17B12 | -
arm_HMR_2480: (arm) | 3(S)-hydroxy-all-cis-8,11,14,17-eicosatetraenoyl-CoA => pmet_HMR_2480 | cytosol | - | HACD3 or HIGD2A or HACD1 or HACD2 | -
HMR_2480No1: (No1) | 6.6138e-11 prot_Q9P035 [extracellular] + pmet_HMR_2480 [cytosol] => eicosa-(2E,8Z,11Z,14Z,17Z)-pentaenoyl-CoA [cytosol] + H2O [cytosol] | several | - | HACD3 | -
HMR_2482No1: (No1) | eicosa-(2E,8Z,11Z,14Z,17Z)-pentaenoyl-CoA [cytosol] + H+ [cytosol] + NADPH [cytosol] + 0.0016244 prot_Q9NZ01 [extracellular] => (8Z,11Z,14Z,17Z)-eicosatetraenoyl-CoA [cytosol] + NADP+ [cytosol] | several | - | TECR | -
arm_HMR_2484: (arm) | (8Z,11Z,14Z,17Z)-eicosatetraenoyl-CoA + H+ + NADPH + O2 => pmet_HMR_2484 | cytosol | - | FADS1 or FADS3 | -
HMR_2484No1: (No1) | 0.00079365 prot_O60427 [extracellular] + pmet_HMR_2484 [cytosol] => (5Z,8Z,11Z,14Z,17Z)-eicosapentaenoyl-CoA [cytosol] + 2 H2O [cytosol] + NADP+ [cytosol] | several | - | FADS1 | -
arm_HMR_2486: (arm) | (5Z,8Z,11Z,14Z,17Z)-eicosapentaenoyl-CoA + H+ + malonyl-CoA => pmet_HMR_2486 | cytosol | - | ELOVL1 or ELOVL7 or ELOVL6 | -
HMR_2486No1: (No1) | 0.00010288 prot_Q9BW60 [extracellular] + pmet_HMR_2486 [cytosol] => 3-oxo-docosa-7,10,13,16,19-all-cis-pentaenoyl-CoA [cytosol] + CO2 [cytosol] + CoA [cytosol] | several | - | ELOVL1 | -
HMR_2489No1: (No1) | 3-oxo-docosa-7,10,13,16,19-all-cis-pentaenoyl-CoA [cytosol] + H+ [cytosol] + NADPH [cytosol] + 4.7893e-05 prot_Q53GQ0 [extracellular] => 3(S)-hydroxy-docosa-7,10,13,16,19-all-cis-pentaenoyl-CoA [cytosol] + NADP+ [cytosol] | several | - | HSD17B12 | -
arm_HMR_2491: (arm) | 3(S)-hydroxy-docosa-7,10,13,16,19-all-cis-pentaenoyl-CoA => pmet_HMR_2491 | cytosol | - | HACD3 or HIGD2A or HACD1 or HACD2 | -
HMR_2491No1: (No1) | 6.6138e-11 prot_Q9P035 [extracellular] + pmet_HMR_2491 [cytosol] => 2-trans-7,10,13,16,19-all-cis-docosahexaenoyl-CoA [cytosol] + H2O [cytosol] | several | - | HACD3 | -
HMR_2493No1: (No1) | 2-trans-7,10,13,16,19-all-cis-docosahexaenoyl-CoA [cytosol] + H+ [cytosol] + NADPH [cytosol] + 0.0016244 prot_Q9NZ01 [extracellular] => (7Z,10Z,13Z,16Z,19Z)-docosapentaenoyl-CoA [cytosol] + NADP+ [cytosol] | several | - | TECR | -
arm_HMR_2497: (arm) | (7Z,10Z,13Z,16Z,19Z)-docosapentaenoyl-CoA + H+ + malonyl-CoA => pmet_HMR_2497 | cytosol | - | ELOVL1 or ELOVL7 or ELOVL6 | -
HMR_2497No1: (No1) | 0.00010288 prot_Q9BW60 [extracellular] + pmet_HMR_2497 [cytosol] => 3-oxo-tetracosa-9,12,15,18,21-all-cis-pentaenoyl-CoA [cytosol] + CO2 [cytosol] + CoA [cytosol] | several | - | ELOVL1 | -
HMR_2499No1: (No1) | 3-oxo-tetracosa-9,12,15,18,21-all-cis-pentaenoyl-CoA [cytosol] + H+ [cytosol] + NADPH [cytosol] + 4.7893e-05 prot_Q53GQ0 [extracellular] => 3(S)-hydroxy-tetracosa-9,12,15,18,21-all-cis-pentaenoyl-CoA [cytosol] + NADP+ [cytosol] | several | - | HSD17B12 | -
arm_HMR_2501: (arm) | 3(S)-hydroxy-tetracosa-9,12,15,18,21-all-cis-pentaenoyl-CoA => pmet_HMR_2501 | cytosol | - | HACD3 or HIGD2A or HACD1 or HACD2 | -
HMR_2501No1: (No1) | 6.6138e-11 prot_Q9P035 [extracellular] + pmet_HMR_2501 [cytosol] => 2-trans-9,12,15,18,21-all-cis-tetracosahexaenoyl-CoA [cytosol] + H2O [cytosol] | several | - | HACD3 | -
HMR_2503No1: (No1) | 2-trans-9,12,15,18,21-all-cis-tetracosahexaenoyl-CoA [cytosol] + H+ [cytosol] + NADPH [cytosol] + 0.0016244 prot_Q9NZ01 [extracellular] => (9Z,12Z,15Z,18Z,21Z)-tetracosapentaenoyl-CoA [cytosol] + NADP+ [cytosol] | several | - | TECR | -
arm_HMR_2505: (arm) | (9Z,12Z,15Z,18Z,21Z)-tetracosapentaenoyl-CoA + H+ + NADH + O2 => pmet_HMR_2505 | cytosol | - | FADS1 or FADS3 | -
HMR_2505No1: (No1) | 0.00079365 prot_O60427 [extracellular] + pmet_HMR_2505 [cytosol] => (6Z,9Z,12Z,15Z,18Z,21Z)-tetracosahexaenoyl-CoA [cytosol] + 2 H2O [cytosol] + NAD+ [cytosol] | several | - | FADS1 | -
HMR_2505No2: (No2) | 0.00079365 prot_Q9Y5Q0 [extracellular] + pmet_HMR_2505 [cytosol] => (6Z,9Z,12Z,15Z,18Z,21Z)-tetracosahexaenoyl-CoA [cytosol] + 2 H2O [cytosol] + NAD+ [cytosol] | several | - | FADS3 | -
HMR_2501No2: (No2) | 6.6138e-11 prot_Q9BW72 [extracellular] + pmet_HMR_2501 [cytosol] => 2-trans-9,12,15,18,21-all-cis-tetracosahexaenoyl-CoA [cytosol] + H2O [cytosol] | several | - | HIGD2A | -
HMR_2501No3: (No3) | 6.6138e-11 prot_B0YJ81 [extracellular] + pmet_HMR_2501 [cytosol] => 2-trans-9,12,15,18,21-all-cis-tetracosahexaenoyl-CoA [cytosol] + H2O [cytosol] | several | - | HACD1 | -
HMR_2501No4: (No4) | 6.6138e-11 prot_Q6Y1H2 [extracellular] + pmet_HMR_2501 [cytosol] => 2-trans-9,12,15,18,21-all-cis-tetracosahexaenoyl-CoA [cytosol] + H2O [cytosol] | several | - | HACD2 | -
HMR_2497No2: (No2) | 0.00010288 prot_A1L3X0 [extracellular] + pmet_HMR_2497 [cytosol] => 3-oxo-tetracosa-9,12,15,18,21-all-cis-pentaenoyl-CoA [cytosol] + CO2 [cytosol] + CoA [cytosol] | several | - | ELOVL7 | -
HMR_2497No3: (No3) | 0.00010288 prot_Q9H5J4 [extracellular] + pmet_HMR_2497 [cytosol] => 3-oxo-tetracosa-9,12,15,18,21-all-cis-pentaenoyl-CoA [cytosol] + CO2 [cytosol] + CoA [cytosol] | several | - | ELOVL6 | -
HMR_2491No2: (No2) | 6.6138e-11 prot_Q9BW72 [extracellular] + pmet_HMR_2491 [cytosol] => 2-trans-7,10,13,16,19-all-cis-docosahexaenoyl-CoA [cytosol] + H2O [cytosol] | several | - | HIGD2A | -
HMR_2491No3: (No3) | 6.6138e-11 prot_B0YJ81 [extracellular] + pmet_HMR_2491 [cytosol] => 2-trans-7,10,13,16,19-all-cis-docosahexaenoyl-CoA [cytosol] + H2O [cytosol] | several | - | HACD1 | -
HMR_2491No4: (No4) | 6.6138e-11 prot_Q6Y1H2 [extracellular] + pmet_HMR_2491 [cytosol] => 2-trans-7,10,13,16,19-all-cis-docosahexaenoyl-CoA [cytosol] + H2O [cytosol] | several | - | HACD2 | -
HMR_2486No2: (No2) | 0.00010288 prot_A1L3X0 [extracellular] + pmet_HMR_2486 [cytosol] => 3-oxo-docosa-7,10,13,16,19-all-cis-pentaenoyl-CoA [cytosol] + CO2 [cytosol] + CoA [cytosol] | several | - | ELOVL7 | -
HMR_2486No3: (No3) | 0.00010288 prot_Q9H5J4 [extracellular] + pmet_HMR_2486 [cytosol] => 3-oxo-docosa-7,10,13,16,19-all-cis-pentaenoyl-CoA [cytosol] + CO2 [cytosol] + CoA [cytosol] | several | - | ELOVL6 | -
HMR_2484No2: (No2) | 0.00079365 prot_Q9Y5Q0 [extracellular] + pmet_HMR_2484 [cytosol] => (5Z,8Z,11Z,14Z,17Z)-eicosapentaenoyl-CoA [cytosol] + 2 H2O [cytosol] + NADP+ [cytosol] | several | - | FADS3 | -
arm_HMR_2515: (arm) | (8Z,11Z,14Z,17Z)-eicosatetraenoyl-CoA + H+ + malonyl-CoA => pmet_HMR_2515 | cytosol | - | ELOVL1 or ELOVL7 or ELOVL6 | -
HMR_2515No1: (No1) | 0.00010288 prot_Q9BW60 [extracellular] + pmet_HMR_2515 [cytosol] => 3-oxo-docosa-10,13,16,19-all-cis-tetraenoyl-CoA [cytosol] + CO2 [cytosol] + CoA [cytosol] | several | - | ELOVL1 | -
HMR_2516No1: (No1) | 3-oxo-docosa-10,13,16,19-all-cis-tetraenoyl-CoA [cytosol] + H+ [cytosol] + NADPH [cytosol] + 4.7893e-05 prot_Q53GQ0 [extracellular] => 3(S)-hydroxy-docosa-10,13,16,19-all-cis-tetraenoyl-CoA [cytosol] + NADP+ [cytosol] | several | - | HSD17B12 | -
arm_HMR_2518: (arm) | 3(S)-hydroxy-docosa-10,13,16,19-all-cis-tetraenoyl-CoA => pmet_HMR_2518 | cytosol | - | HACD3 or HIGD2A or HACD1 or HACD2 | -
HMR_2518No1: (No1) | 6.6138e-11 prot_Q9P035 [extracellular] + pmet_HMR_2518 [cytosol] => H2O [cytosol] + trans,cis,cis,cis,cis-2,10,13,16,19-docosapentaenoyl-CoA [cytosol] | several | - | HACD3 | -
HMR_2520No1: (No1) | H+ [cytosol] + NADPH [cytosol] + trans,cis,cis,cis,cis-2,10,13,16,19-docosapentaenoyl-CoA [cytosol] + 0.0016244 prot_Q9NZ01 [extracellular] => 10,13,16,19-docosatetraenoyl-CoA [cytosol] + NADP+ [cytosol] | several | - | TECR | -
arm_HMR_2522: (arm) | 10,13,16,19-docosatetraenoyl-CoA + H+ + malonyl-CoA => pmet_HMR_2522 | cytosol | - | ELOVL1 or ELOVL7 or ELOVL6 | -
HMR_2522No1: (No1) | 0.00010288 prot_Q9BW60 [extracellular] + pmet_HMR_2522 [cytosol] => 3-oxo-tetracosa-12,15,18,21-all-cis-tetraenoyl-CoA [cytosol] + CO2 [cytosol] + CoA [cytosol] | several | - | ELOVL1 | -
HMR_2524No1: (No1) | 3-oxo-tetracosa-12,15,18,21-all-cis-tetraenoyl-CoA [cytosol] + H+ [cytosol] + NADPH [cytosol] + 4.7893e-05 prot_Q53GQ0 [extracellular] => 3(S)-hydroxy-tetracosa-12,15,18,21-all-cis-tetraenoyl-CoA [cytosol] + NADP+ [cytosol] | several | - | HSD17B12 | -
arm_HMR_2526: (arm) | 3(S)-hydroxy-tetracosa-12,15,18,21-all-cis-tetraenoyl-CoA => pmet_HMR_2526 | cytosol | - | HACD3 or HIGD2A or HACD1 or HACD2 | -
HMR_2526No1: (No1) | 6.6138e-11 prot_Q9P035 [extracellular] + pmet_HMR_2526 [cytosol] => H2O [cytosol] + trans,cis,cis,cis,cis-2,12,15,18,21-tetracosapentaenoyl-CoA [cytosol] | several | - | HACD3 | -
HMR_2528No1: (No1) | H+ [cytosol] + NADPH [cytosol] + trans,cis,cis,cis,cis-2,12,15,18,21-tetracosapentaenoyl-CoA [cytosol] + 0.0016244 prot_Q9NZ01 [extracellular] => 12,15,18,21-tetracosatetraenoyl-CoA [cytosol] + NADP+ [cytosol] | several | - | TECR | -
HMR_2526No2: (No2) | 6.6138e-11 prot_Q9BW72 [extracellular] + pmet_HMR_2526 [cytosol] => H2O [cytosol] + trans,cis,cis,cis,cis-2,12,15,18,21-tetracosapentaenoyl-CoA [cytosol] | several | - | HIGD2A | -
HMR_2526No3: (No3) | 6.6138e-11 prot_B0YJ81 [extracellular] + pmet_HMR_2526 [cytosol] => H2O [cytosol] + trans,cis,cis,cis,cis-2,12,15,18,21-tetracosapentaenoyl-CoA [cytosol] | several | - | HACD1 | -
HMR_2526No4: (No4) | 6.6138e-11 prot_Q6Y1H2 [extracellular] + pmet_HMR_2526 [cytosol] => H2O [cytosol] + trans,cis,cis,cis,cis-2,12,15,18,21-tetracosapentaenoyl-CoA [cytosol] | several | - | HACD2 | -
HMR_2522No2: (No2) | 0.00010288 prot_A1L3X0 [extracellular] + pmet_HMR_2522 [cytosol] => 3-oxo-tetracosa-12,15,18,21-all-cis-tetraenoyl-CoA [cytosol] + CO2 [cytosol] + CoA [cytosol] | several | - | ELOVL7 | -
HMR_2522No3: (No3) | 0.00010288 prot_Q9H5J4 [extracellular] + pmet_HMR_2522 [cytosol] => 3-oxo-tetracosa-12,15,18,21-all-cis-tetraenoyl-CoA [cytosol] + CO2 [cytosol] + CoA [cytosol] | several | - | ELOVL6 | -
HMR_2518No2: (No2) | 6.6138e-11 prot_Q9BW72 [extracellular] + pmet_HMR_2518 [cytosol] => H2O [cytosol] + trans,cis,cis,cis,cis-2,10,13,16,19-docosapentaenoyl-CoA [cytosol] | several | - | HIGD2A | -
HMR_2518No3: (No3) | 6.6138e-11 prot_B0YJ81 [extracellular] + pmet_HMR_2518 [cytosol] => H2O [cytosol] + trans,cis,cis,cis,cis-2,10,13,16,19-docosapentaenoyl-CoA [cytosol] | several | - | HACD1 | -
HMR_2518No4: (No4) | 6.6138e-11 prot_Q6Y1H2 [extracellular] + pmet_HMR_2518 [cytosol] => H2O [cytosol] + trans,cis,cis,cis,cis-2,10,13,16,19-docosapentaenoyl-CoA [cytosol] | several | - | HACD2 | -
HMR_2515No2: (No2) | 0.00010288 prot_A1L3X0 [extracellular] + pmet_HMR_2515 [cytosol] => 3-oxo-docosa-10,13,16,19-all-cis-tetraenoyl-CoA [cytosol] + CO2 [cytosol] + CoA [cytosol] | several | - | ELOVL7 | -
HMR_2515No3: (No3) | 0.00010288 prot_Q9H5J4 [extracellular] + pmet_HMR_2515 [cytosol] => 3-oxo-docosa-10,13,16,19-all-cis-tetraenoyl-CoA [cytosol] + CO2 [cytosol] + CoA [cytosol] | several | - | ELOVL6 | -
HMR_2480No2: (No2) | 6.6138e-11 prot_Q9BW72 [extracellular] + pmet_HMR_2480 [cytosol] => eicosa-(2E,8Z,11Z,14Z,17Z)-pentaenoyl-CoA [cytosol] + H2O [cytosol] | several | - | HIGD2A | -
HMR_2480No3: (No3) | 6.6138e-11 prot_B0YJ81 [extracellular] + pmet_HMR_2480 [cytosol] => eicosa-(2E,8Z,11Z,14Z,17Z)-pentaenoyl-CoA [cytosol] + H2O [cytosol] | several | - | HACD1 | -
HMR_2480No4: (No4) | 6.6138e-11 prot_Q6Y1H2 [extracellular] + pmet_HMR_2480 [cytosol] => eicosa-(2E,8Z,11Z,14Z,17Z)-pentaenoyl-CoA [cytosol] + H2O [cytosol] | several | - | HACD2 | -
HMR_2475No2: (No2) | 0.00010288 prot_A1L3X0 [extracellular] + pmet_HMR_2475 [cytosol] => 3-keto-eicosa-8,11,14,17-all-cis-tetraenoyl-CoA [cytosol] + CO2 [cytosol] + CoA [cytosol] | several | - | ELOVL7 | -
HMR_2475No3: (No3) | 0.00010288 prot_Q9H5J4 [extracellular] + pmet_HMR_2475 [cytosol] => 3-keto-eicosa-8,11,14,17-all-cis-tetraenoyl-CoA [cytosol] + CO2 [cytosol] + CoA [cytosol] | several | - | ELOVL6 | -
HMR_2472No2: (No2) | 0.00079365 prot_Q9Y5Q0 [extracellular] + pmet_HMR_2472 [cytosol] => (6Z,9Z,12Z,15Z)-octadecatetraenoyl-CoA [cytosol] + 2 H2O [cytosol] + NADP+ [cytosol] | several | - | FADS3 | -
arm_HMR_2510: (arm) | (6Z,9Z,12Z,15Z,18Z,21Z)-tetracosahexaenoyl-CoA + O2 => pmet_HMR_2510 | peroxisome | - | ACOX3 or ACOX1 | -
HMR_2510No1: (No1) | 12.8601 prot_O15254 [extracellular] + pmet_HMR_2510 [peroxisome] => delta2-THA-CoA [peroxisome] + H2O2 [peroxisome] | several | - | ACOX3 | -
HMR_2511No1: (No1) | delta2-THA-CoA [peroxisome] + H2O [peroxisome] + 1.5288e-07 prot_P40939 [extracellular] + 1.5288e-07 prot_Q08426 [extracellular] + 1.5288e-07 prot_O75521 [extracellular] + 1.5288e-07 prot_P42126 [extracellular] => 3-hydroxy-THA-CoA [peroxisome] | several | - | HADHA and EHHADH and ECI1 and ECI2 | -
HMR_2512No1: (No1) | 3-hydroxy-THA-CoA [peroxisome] + NAD+ [peroxisome] + 1.5288e-07 prot_Q08426 [extracellular] + 1.5288e-07 prot_P09110 [extracellular] + 1.5288e-07 prot_P51659 [extracellular] => 3-keto-THA-CoA [peroxisome] + H+ [peroxisome] + NADH [peroxisome] | several | - | ACAA1 and EHHADH and HSD17B4 | -
HMR_2513No1: (No1) | 3-keto-THA-CoA [peroxisome] + CoA [peroxisome] + 1.8769e-05 prot_P09110 [extracellular] + 1.8769e-05 prot_Q9ULV0 [extracellular] => (4Z,7Z,10Z,13Z,16Z,19Z)-docosahexaenoyl-CoA [peroxisome] + acetyl-CoA [peroxisome] | several | - | ACAA1 and MYO5B | -
HMR_2510No2: (No2) | pmet_HMR_2510 [peroxisome] + 12.8601 prot_Q15067 [extracellular] => delta2-THA-CoA [peroxisome] + H2O2 [peroxisome] | several | - | ACOX1 | -
arm_HMR_2530: (arm) | H+ + linolenoyl-CoA + malonyl-CoA => pmet_HMR_2530 | cytosol | - | ELOVL1 or ELOVL7 or ELOVL6 | -
HMR_2530No1: (No1) | 0.00010288 prot_Q9BW60 [extracellular] + pmet_HMR_2530 [cytosol] => 3-oxoeicosa-cis,cis,cis-11,14,17-trienoyl-CoA [cytosol] + CO2 [cytosol] + CoA [cytosol] | several | - | ELOVL1 | -
HMR_2533No1: (No1) | 3-oxoeicosa-cis,cis,cis-11,14,17-trienoyl-CoA [cytosol] + H+ [cytosol] + NADPH [cytosol] + 4.7893e-05 prot_Q53GQ0 [extracellular] => (3S)-hydroxy-eicosa-cis,cis,cis-11,14,17-trienoyl-CoA [cytosol] + NADP+ [cytosol] | several | - | HSD17B12 | -
arm_HMR_2535: (arm) | (3S)-hydroxy-eicosa-cis,cis,cis-11,14,17-trienoyl-CoA => pmet_HMR_2535 | cytosol | - | HACD3 or HIGD2A or HACD1 or HACD2 | -
HMR_2535No1: (No1) | 6.6138e-11 prot_Q9P035 [extracellular] + pmet_HMR_2535 [cytosol] => H2O [cytosol] + trans,cis,cis,cis-2,11,14,17-eicosatetraenoyl-CoA [cytosol] | several | - | HACD3 | -
HMR_2537No1: (No1) | H+ [cytosol] + NADPH [cytosol] + trans,cis,cis,cis-2,11,14,17-eicosatetraenoyl-CoA [cytosol] + 0.0016244 prot_Q9NZ01 [extracellular] => (11Z,14Z,17Z)-eicosatrienoyl-CoA [cytosol] + NADP+ [cytosol] | several | - | TECR | -
arm_HMR_2540: (arm) | (11Z,14Z,17Z)-eicosatrienoyl-CoA + H+ + malonyl-CoA => pmet_HMR_2540 | cytosol | - | ELOVL1 or ELOVL7 or ELOVL6 | -
HMR_2540No1: (No1) | 0.00010288 prot_Q9BW60 [extracellular] + pmet_HMR_2540 [cytosol] => 3-oxo-docosa-13,16,19-all-cis-trienoyl-CoA [cytosol] + CO2 [cytosol] + CoA [cytosol] | several | - | ELOVL1 | -
HMR_2541No1: (No1) | 3-oxo-docosa-13,16,19-all-cis-trienoyl-CoA [cytosol] + H+ [cytosol] + NADPH [cytosol] + 4.7893e-05 prot_Q53GQ0 [extracellular] => 3(S)-hydroxy-docosa-13,16,19-all-cis-trienoyl-CoA [cytosol] + NADP+ [cytosol] | several | - | HSD17B12 | -
arm_HMR_2542: (arm) | 3(S)-hydroxy-docosa-13,16,19-all-cis-trienoyl-CoA => pmet_HMR_2542 | cytosol | - | HACD3 or HIGD2A or HACD1 or HACD2 | -
HMR_2542No1: (No1) | 6.6138e-11 prot_Q9P035 [extracellular] + pmet_HMR_2542 [cytosol] => H2O [cytosol] + trans,cis,cis,cis-2,13,16,19-docosatetraenoyl-CoA [cytosol] | several | - | HACD3 | -
HMR_2543No1: (No1) | H+ [cytosol] + NADPH [cytosol] + trans,cis,cis,cis-2,13,16,19-docosatetraenoyl-CoA [cytosol] + 0.0016244 prot_Q9NZ01 [extracellular] => 13,16,19-docosatrienoyl-CoA [cytosol] + NADP+ [cytosol] | several | - | TECR | -
HMR_2542No2: (No2) | 6.6138e-11 prot_Q9BW72 [extracellular] + pmet_HMR_2542 [cytosol] => H2O [cytosol] + trans,cis,cis,cis-2,13,16,19-docosatetraenoyl-CoA [cytosol] | several | - | HIGD2A | -
HMR_2542No3: (No3) | 6.6138e-11 prot_B0YJ81 [extracellular] + pmet_HMR_2542 [cytosol] => H2O [cytosol] + trans,cis,cis,cis-2,13,16,19-docosatetraenoyl-CoA [cytosol] | several | - | HACD1 | -
HMR_2542No4: (No4) | 6.6138e-11 prot_Q6Y1H2 [extracellular] + pmet_HMR_2542 [cytosol] => H2O [cytosol] + trans,cis,cis,cis-2,13,16,19-docosatetraenoyl-CoA [cytosol] | several | - | HACD2 | -
HMR_2540No2: (No2) | 0.00010288 prot_A1L3X0 [extracellular] + pmet_HMR_2540 [cytosol] => 3-oxo-docosa-13,16,19-all-cis-trienoyl-CoA [cytosol] + CO2 [cytosol] + CoA [cytosol] | several | - | ELOVL7 | -
HMR_2540No3: (No3) | 0.00010288 prot_Q9H5J4 [extracellular] + pmet_HMR_2540 [cytosol] => 3-oxo-docosa-13,16,19-all-cis-trienoyl-CoA [cytosol] + CO2 [cytosol] + CoA [cytosol] | several | - | ELOVL6 | -
HMR_2535No2: (No2) | 6.6138e-11 prot_Q9BW72 [extracellular] + pmet_HMR_2535 [cytosol] => H2O [cytosol] + trans,cis,cis,cis-2,11,14,17-eicosatetraenoyl-CoA [cytosol] | several | - | HIGD2A | -
HMR_2535No3: (No3) | 6.6138e-11 prot_B0YJ81 [extracellular] + pmet_HMR_2535 [cytosol] => H2O [cytosol] + trans,cis,cis,cis-2,11,14,17-eicosatetraenoyl-CoA [cytosol] | several | - | HACD1 | -
HMR_2535No4: (No4) | 6.6138e-11 prot_Q6Y1H2 [extracellular] + pmet_HMR_2535 [cytosol] => H2O [cytosol] + trans,cis,cis,cis-2,11,14,17-eicosatetraenoyl-CoA [cytosol] | several | - | HACD2 | -
HMR_2530No2: (No2) | 0.00010288 prot_A1L3X0 [extracellular] + pmet_HMR_2530 [cytosol] => 3-oxoeicosa-cis,cis,cis-11,14,17-trienoyl-CoA [cytosol] + CO2 [cytosol] + CoA [cytosol] | several | - | ELOVL7 | -
HMR_2530No3: (No3) | 0.00010288 prot_Q9H5J4 [extracellular] + pmet_HMR_2530 [cytosol] => 3-oxoeicosa-cis,cis,cis-11,14,17-trienoyl-CoA [cytosol] + CO2 [cytosol] + CoA [cytosol] | several | - | ELOVL6 | -
HMR_2544No1: (No1) | EPA [cytosol] + O2 [cytosol] + 0.034722 prot_P09917 [extracellular] => 5(S)-HpEPE [cytosol] | several | - | ALOX5 | -
HMR_2545_REV: (reversible) | 5(S)-HpEPE + 2 H+ => 5(S)-HEPE + H2O | cytosol | - | - | -
HMR_2545 | 5(S)-HEPE + H2O => 5(S)-HpEPE + 2 H+ | cytosol | - | - | -
arm_HMR_2546: (arm) | 5(S)-HEPE + NADP+ => pmet_HMR_2546 | cytosol | - | DHRS4 or CBR1 | -
HMR_2546No1: (No1) | pmet_HMR_2546 [cytosol] + 1.1431e-06 prot_Q9BTZ2 [extracellular] => 5-oxo-EPE [cytosol] + H+ [cytosol] + NADPH [cytosol] | several | - | DHRS4 | -
arm_HMR_2546_REV: (reversible) (arm) | 5-oxo-EPE + H+ + NADPH => pmet_HMR_2546_REV | cytosol | - | DHRS4 or CBR1 | -
HMR_2546_REVNo1: (reversible) (No1) | 1.5518e-06 prot_Q9BTZ2 [extracellular] + pmet_HMR_2546_REV [cytosol] => 5(S)-HEPE [cytosol] + NADP+ [cytosol] | several | - | DHRS4 | -
HMR_2546_REVNo2: (reversible) (No2) | 1.5518e-06 prot_P16152 [extracellular] + pmet_HMR_2546_REV [cytosol] => 5(S)-HEPE [cytosol] + NADP+ [cytosol] | several | - | CBR1 | -
HMR_2546No2: (No2) | pmet_HMR_2546 [cytosol] + 1.1431e-06 prot_P16152 [extracellular] => 5-oxo-EPE [cytosol] + H+ [cytosol] + NADPH [cytosol] | several | - | CBR1 | -
arm_HMR_2557: (arm) | EPA + O2 => pmet_HMR_2557 | cytosol | - | PTGS2 or PTGS1 | -
HMR_2557No1: (No1) | pmet_HMR_2557 [cytosol] + 5.2659e-08 prot_P35354 [extracellular] => 15(R)-HpEPE [cytosol] | several | - | PTGS2 | -
HMR_2560_REV: (reversible) | 15(R)-HpEPE + 2 H+ => 15(R)-HEPE + H2O | cytosol | - | - | -
HMR_2560: HMR 2560 | 15(R)-HEPE + H2O => 15(R)-HpEPE + 2 H+ | cytosol | - | - | -
HMR_2561No1: (No1) | 15(R)-HEPE [cytosol] + O2 [cytosol] + 0.034722 prot_P09917 [extracellular] => 5(S),6(S)-epoxy-15(R)-HEPE [cytosol] + H2O [cytosol] | several | - | ALOX5 | -
HMR_2562No1: (No1) | 5(S),6(S)-epoxy-15(R)-HEPE [cytosol] + H2O [cytosol] + 0.00020745 prot_P07099 [extracellular] => 15-epi-lipoxin B5 [cytosol] | several | - | EPHX1 | -
HMR_2563No1: (No1) | 5(S),6(S)-epoxy-15(R)-HEPE [cytosol] + H2O [cytosol] + 0.00020745 prot_P07099 [extracellular] => 15-epi-lipoxin A5 [cytosol] | several | - | EPHX1 | -
HMR_2557No2: (No2) | pmet_HMR_2557 [cytosol] + 5.2659e-08 prot_P23219 [extracellular] => 15(R)-HpEPE [cytosol] | several | - | PTGS1 | -
HMR_2565No1: (No1) | EPA [nucleus] + O2 [nucleus] + 0.034722 prot_P09917 [extracellular] => 5(S)-HpEPE [nucleus] | several | - | ALOX5 | -
arm_HMR_2566: (arm) | EPA + O2 => pmet_HMR_2566 | nucleus | - | PTGS2 or PTGS1 | -
HMR_2566No1: (No1) | 5.2659e-08 prot_P35354 [extracellular] + pmet_HMR_2566 [nucleus] => 15(R)-HpEPE [nucleus] | several | - | PTGS2 | -
HMR_2567_REV: (reversible) | 15(R)-HpEPE + 2 H+ => 15(R)-HEPE + H2O | nucleus | - | - | -
HMR_2567 | 15(R)-HEPE + H2O => 15(R)-HpEPE + 2 H+ | nucleus | - | - | -
HMR_2568No1: (No1) | 15(R)-HEPE [nucleus] + O2 [nucleus] + 0.034722 prot_P09917 [extracellular] => 5(S),6(S)-epoxy-15(R)-HEPE [nucleus] + H2O [nucleus] | several | - | ALOX5 | -
HMR_2566No2: (No2) | 5.2659e-08 prot_P23219 [extracellular] + pmet_HMR_2566 [nucleus] => 15(R)-HpEPE [nucleus] | several | - | PTGS1 | -
arm_HMR_2570: (arm) | EPA + O2 => pmet_HMR_2570 | endoplasmic reticulum | - | PTGS2 or PTGS1 | -
HMR_2570No1: (No1) | 5.2659e-08 prot_P35354 [extracellular] + pmet_HMR_2570 [endoplasmic reticulum] => 15(R)-HpEPE [endoplasmic reticulum] | several | - | PTGS2 | -
HMR_2571_REV: (reversible) | 15(R)-HpEPE + 2 H+ => 15(R)-HEPE + H2O | endoplasmic reticulum | - | - | -
HMR_2571: HMR 2571 | 15(R)-HEPE + H2O => 15(R)-HpEPE + 2 H+ | endoplasmic reticulum | - | - | -
HMR_2572No1: (No1) | 15(R)-HEPE [endoplasmic reticulum] + O2 [endoplasmic reticulum] + 0.034722 prot_P09917 [extracellular] => 5(S),6(S)-epoxy-15(R)-HEPE [endoplasmic reticulum] + H2O [endoplasmic reticulum] | several | - | ALOX5 | -
HMR_2573No1: (No1) | 5(S),6(S)-epoxy-15(R)-HEPE [endoplasmic reticulum] + H2O [endoplasmic reticulum] + 0.00020745 prot_P07099 [extracellular] => 15-epi-lipoxin A5 [endoplasmic reticulum] | several | - | EPHX1 | -
HMR_2574No1: (No1) | 5(S),6(S)-epoxy-15(R)-HEPE [endoplasmic reticulum] + H2O [endoplasmic reticulum] + 0.00020745 prot_P07099 [extracellular] => 15-epi-lipoxin B5 [endoplasmic reticulum] | several | - | EPHX1 | -
HMR_2570No2: (No2) | 5.2659e-08 prot_P23219 [extracellular] + pmet_HMR_2570 [endoplasmic reticulum] => 15(R)-HpEPE [endoplasmic reticulum] | several | - | PTGS1 | -
arm_HMR_2576: (arm) | EPA + O2 => pmet_HMR_2576 | peroxisome | - | PTGS2 or PTGS1 | -
HMR_2576No1: (No1) | 5.2659e-08 prot_P35354 [extracellular] + pmet_HMR_2576 [peroxisome] => 15(R)-HpEPE [peroxisome] | several | - | PTGS2 | -
HMR_2577_REV: (reversible) | 15(R)-HpEPE + 2 H+ => 15(R)-HEPE + H2O | peroxisome | - | - | -
HMR_2577 | 15(R)-HEPE + H2O => 15(R)-HpEPE + 2 H+ | peroxisome | - | - | -
HMR_2578No1: (No1) | 15(R)-HEPE [peroxisome] + O2 [peroxisome] + 0.034722 prot_P09917 [extracellular] => 5(S),6(S)-epoxy-15(R)-HEPE [peroxisome] + H2O [peroxisome] | several | - | ALOX5 | -
HMR_2579No1: (No1) | 5(S),6(S)-epoxy-15(R)-HEPE [peroxisome] + H2O [peroxisome] + 0.00020745 prot_P07099 [extracellular] => 15-epi-lipoxin A5 [peroxisome] | several | - | EPHX1 | -
HMR_2580No1: (No1) | 5(S),6(S)-epoxy-15(R)-HEPE [peroxisome] + H2O [peroxisome] + 0.00020745 prot_P07099 [extracellular] => 15-epi-lipoxin B5 [peroxisome] | several | - | EPHX1 | -
HMR_2576No2: (No2) | 5.2659e-08 prot_P23219 [extracellular] + pmet_HMR_2576 [peroxisome] => 15(R)-HpEPE [peroxisome] | several | - | PTGS1 | -
arm_HMR_2581: (arm) | EPA + H+ + NADPH + 2 O2 => pmet_HMR_2581 | cytosol | - | PTGS2 or PTGS1 or TBCB | -
HMR_2581No1: (No1) | 5.2659e-08 prot_P35354 [extracellular] + pmet_HMR_2581 [cytosol] => H2O [cytosol] + NADP+ [cytosol] + PGH3 [cytosol] | several | - | PTGS2 | -
arm_HMR_2583: (arm) | PGH3 => pmet_HMR_2583 | cytosol | - | PTGES3 or PTGES2 | -
HMR_2583No1: (No1) | pmet_HMR_2583 [cytosol] + 3.7037e-06 prot_Q15185 [extracellular] => prostaglandin E3 [cytosol] | several | - | PTGES3 | -
arm_HMR_2583_REV: (reversible) (arm) | prostaglandin E3 => pmet_HMR_2583_REV | cytosol | - | PTGES3 or PTGES2 | -
HMR_2583_REVNo1: (reversible) (No1) | 3.7037e-06 prot_Q15185 [extracellular] + pmet_HMR_2583_REV [cytosol] => PGH3 [cytosol] | several | - | PTGES3 | -
HMR_2583_REVNo2: (reversible) (No2) | 3.7037e-06 prot_Q9H7Z7 [extracellular] + pmet_HMR_2583_REV [cytosol] => PGH3 [cytosol] | several | - | PTGES2 | -
HMR_2583No2: (No2) | pmet_HMR_2583 [cytosol] + 3.7037e-06 prot_Q9H7Z7 [extracellular] => prostaglandin E3 [cytosol] | several | - | PTGES2 | -
HMR_2581No2: (No2) | 5.2659e-08 prot_P23219 [extracellular] + pmet_HMR_2581 [cytosol] => H2O [cytosol] + NADP+ [cytosol] + PGH3 [cytosol] | several | - | PTGS1 | -
HMR_2581No3: (No3) | pmet_HMR_2581 [cytosol] + 5.2659e-08 prot_Q99426 [extracellular] => H2O [cytosol] + NADP+ [cytosol] + PGH3 [cytosol] | several | - | TBCB | -
arm_HMR_2582: (arm) | EPA + H+ + NADPH + 2 O2 => pmet_HMR_2582 | nucleus | - | PTGS2 or PTGS1 or TBCB | -
HMR_2582No1: (No1) | 5.2659e-08 prot_P35354 [extracellular] + pmet_HMR_2582 [nucleus] => H2O [nucleus] + NADP+ [nucleus] + PGH3 [nucleus] | several | - | PTGS2 | -
arm_HMR_2584: (arm) | PGH3 => pmet_HMR_2584 | nucleus | - | PTGES3 or PTGES2 | -
HMR_2584No1: (No1) | 3.7037e-06 prot_Q15185 [extracellular] + pmet_HMR_2584 [nucleus] => prostaglandin E3 [nucleus] | several | - | PTGES3 | -
arm_HMR_2584_REV: (reversible) (arm) | prostaglandin E3 => pmet_HMR_2584_REV | nucleus | - | PTGES3 or PTGES2 | -
HMR_2584_REVNo1: (reversible) (No1) | 3.7037e-06 prot_Q15185 [extracellular] + pmet_HMR_2584_REV [nucleus] => PGH3 [nucleus] | several | - | PTGES3 | -
HMR_2584_REVNo2: (reversible) (No2) | 3.7037e-06 prot_Q9H7Z7 [extracellular] + pmet_HMR_2584_REV [nucleus] => PGH3 [nucleus] | several | - | PTGES2 | -
HMR_2584No2: (No2) | 3.7037e-06 prot_Q9H7Z7 [extracellular] + pmet_HMR_2584 [nucleus] => prostaglandin E3 [nucleus] | several | - | PTGES2 | -
HMR_2582No2: (No2) | 5.2659e-08 prot_P23219 [extracellular] + pmet_HMR_2582 [nucleus] => H2O [nucleus] + NADP+ [nucleus] + PGH3 [nucleus] | several | - | PTGS1 | -
HMR_2582No3: (No3) | 5.2659e-08 prot_Q99426 [extracellular] + pmet_HMR_2582 [nucleus] => H2O [nucleus] + NADP+ [nucleus] + PGH3 [nucleus] | several | - | TBCB | -
HMR_2586No1: (No1) | (18R)-HEPE [cytosol] + O2 [cytosol] + 0.034722 prot_P09917 [extracellular] => 5,6-epoxy,(18R)-HEPE [cytosol] + H2O [cytosol] | several | - | ALOX5 | -
HMR_2588_REVNo1: (reversible) (No1) | 5,6-epoxy,(18R)-HEPE [cytosol] + H2O [cytosol] + 0.034722 prot_P09917 [extracellular] => (18R)-hydroxy-(5Z,8Z,11Z,14Z,16E)-eicosapentaenoic acid [cytosol] + O2 [cytosol] | several | - | ALOX5 | -
HMR_2588No1: (No1) | (18R)-hydroxy-(5Z,8Z,11Z,14Z,16E)-eicosapentaenoic acid [cytosol] + O2 [cytosol] + 0.034722 prot_P09917 [extracellular] => 5,6-epoxy,(18R)-HEPE [cytosol] + H2O [cytosol] | several | - | ALOX5 | -
arm_HMR_2548: (arm) | 5(S)-HEPE + NADP+ => pmet_HMR_2548 | peroxisome | - | DHRS4 or CBR1 | -
HMR_2548No1: (No1) | 1.1431e-06 prot_Q9BTZ2 [extracellular] + pmet_HMR_2548 [peroxisome] => 5-oxo-EPE [peroxisome] + H+ [peroxisome] + NADPH [peroxisome] | several | - | DHRS4 | -
arm_HMR_2548_REV: (reversible) (arm) | 5-oxo-EPE + H+ + NADPH => pmet_HMR_2548_REV | peroxisome | - | DHRS4 or CBR1 | -
HMR_2548_REVNo1: (reversible) (No1) | 1.5518e-06 prot_Q9BTZ2 [extracellular] + pmet_HMR_2548_REV [peroxisome] => 5(S)-HEPE [peroxisome] + NADP+ [peroxisome] | several | - | DHRS4 | -
HMR_2548_REVNo2: (reversible) (No2) | 1.5518e-06 prot_P16152 [extracellular] + pmet_HMR_2548_REV [peroxisome] => 5(S)-HEPE [peroxisome] + NADP+ [peroxisome] | several | - | CBR1 | -
HMR_2548No2: (No2) | 1.1431e-06 prot_P16152 [extracellular] + pmet_HMR_2548 [peroxisome] => 5-oxo-EPE [peroxisome] + H+ [peroxisome] + NADPH [peroxisome] | several | - | CBR1 | -
HMR_2551No1: (No1) | H2O [cytosol] + leukotriene A5 [cytosol] + 0.00013355 prot_P09960 [extracellular] => leukotriene B5 [cytosol] | several | - | LTA4H | -
HMR_2551_REVNo1: (reversible) (No1) | leukotriene B5 [cytosol] + 0.00013355 prot_P09960 [extracellular] => H2O [cytosol] + leukotriene A5 [cytosol] | several | - | LTA4H | -
HMR_2552No1: (No1) | GSH [cytosol] + leukotriene A5 [cytosol] + 1.0684e-05 prot_Q16873 [extracellular] => leukotriene C5 [cytosol] | several | - | LTC4S | -
arm_HMR_2556: (arm) | H2O + leukotriene C5 => pmet_HMR_2556 | cytosol | - | GGT1 or GGT7 or GGT6 | -
HMR_2556No1: (No1) | 2.4155e-07 prot_P19440 [extracellular] + pmet_HMR_2556 [cytosol] => glutamate [cytosol] + leukotriene D5 [cytosol] | several | - | GGT1 | -
arm_HMR_2556_REV: (reversible) (arm) | glutamate + leukotriene D5 => pmet_HMR_2556_REV | cytosol | - | GGT1 or GGT7 or GGT6 | -
HMR_2556_REVNo1: (reversible) (No1) | 2.4155e-07 prot_P19440 [extracellular] + pmet_HMR_2556_REV [cytosol] => H2O [cytosol] + leukotriene C5 [cytosol] | several | - | GGT1 | -
HMR_2552_REVNo1: (reversible) (No1) | leukotriene C5 [cytosol] + 1.0684e-05 prot_Q16873 [extracellular] => GSH [cytosol] + leukotriene A5 [cytosol] | several | - | LTC4S | -
HMR_2556_REVNo2: (reversible) (No2) | 2.4155e-07 prot_Q9UJ14 [extracellular] + pmet_HMR_2556_REV [cytosol] => H2O [cytosol] + leukotriene C5 [cytosol] | several | - | GGT7 | -
HMR_2556_REVNo3: (reversible) (No3) | 2.4155e-07 prot_Q6P531 [extracellular] + pmet_HMR_2556_REV [cytosol] => H2O [cytosol] + leukotriene C5 [cytosol] | several | - | GGT6 | -
HMR_2556No2: (No2) | 2.4155e-07 prot_Q9UJ14 [extracellular] + pmet_HMR_2556 [cytosol] => glutamate [cytosol] + leukotriene D5 [cytosol] | several | - | GGT7 | -
HMR_2556No3: (No3) | 2.4155e-07 prot_Q6P531 [extracellular] + pmet_HMR_2556 [cytosol] => glutamate [cytosol] + leukotriene D5 [cytosol] | several | - | GGT6 | -

Genes: FADS1, FADS3, ELOVL1, ELOVL7, ELOVL6, HSD17B12, HACD3, HIGD2A, HACD1, HACD2, TECR, ACOX3, ACOX1, HADHA, EHHADH, ECI1, ECI2, ACAA1, HSD17B4, MYO5B, ALOX5, DHRS4, CBR1, LTA4H, LTC4S, GGT1, GGT7, GGT6, PTGS2, PTGS1, EPHX1, TBCB, PTGES3, PTGES2